A KEGG organism pathway
Organism: Agrobacterium tumefaciens Ach5 (Prokaryotes > Bacteria > Alphaproteobacteria > Agrobacterium)
Projected from a reference pathway through KEGG orthologs, so not all of it need apply to this organism.

[Interactions and regulation (reference wiring, genes placed by orthology)]
- cheA activates cheY and cheB/Ach5_28340 [cheBR] by phosphorylation.
- cheB/Ach5_28340 [cheBR] activates and inhibits mcp group (mcp, mcpC, mcpV, mclA, mcpA, mcpG, Ach5_51660 [mcp], Ach5_35150 [mcp], Ach5_03480 [mcp], Ach5_04400 [mcp], Ach5_29340 [mcp], Ach5_22300 [mcp], Ach5_47910 [mcp], Ach5_48660 [mcp], Ach5_23470 [mcp], Ach5_32150 [mcp], Ach5_40140 [mcp]) by demethylation.
- mcp group activates the complex of cheW + cheA.
- cheY acts indirectly on the complex of fliN + fliM + fliG.
- The complex of fliN + fliM + fliG acts indirectly on the complex of motA + motB.
- cheD activates mcp group.
- cheR/Ach5_28340 [cheBR] activates and inhibits mcp group by methylation.
- fliN inhibits cheY by dephosphorylation.
- D-Ribose activates rbsB group (rbsB, Ach5_40460 [rbsB], Ach5_40220 [rbsB], Ach5_38140 [rbsB]).
- Dipeptide activates dppA.

[Genes]
- mcp (Ach5_24180): methyl-accepting chemotaxis protein [K03406]
- mcpC (Ach5_07910): methyl-accepting chemotaxis protein [K03406]
- mcp (Ach5_25030): methyl-accepting chemotaxis protein [K03406]
- mcpV (Ach5_09450): methyl-accepting chemotaxis protein [K03406]
- Ach5_51660: chemotaxis protein [K03406]
- mcp (Ach5_51720): methyl-accepting chemotaxis protein [K03406]
- mclA (Ach5_18180): methyl-accepting chemotaxis protein [K03406]
- Ach5_35150: methyl-accepting chemotaxis protein [K03406]
- mcp (Ach5_36530): methyl-accepting chemotaxis protein [K03406]
- Ach5_03480: methyl-accepting chemotaxis protein [K03406]
- mcpA (Ach5_03600): methyl-accepting chemotaxis protein [K03406]
- mcpA (Ach5_20540): methyl-accepting chemotaxis protein [K03406]
- Ach5_04400: methyl-accepting chemotaxis protein [K03406]
- mcpA (Ach5_21000): methyl-accepting chemotaxis protein [K03406]
- Ach5_29340: methyl-accepting chemotaxis protein [K03406]
- mclA (Ach5_04520): methyl-accepting chemotaxis protein [K03406]
- Ach5_22300: chemotaxis protein [K03406]
- mcpA (Ach5_05650): methyl-accepting chemotaxis protein [K03406]
- Ach5_47910: chemotaxis protein [K03406]
- Ach5_48660: chemotaxis protein [K03406]
- mcpG (Ach5_06590): chemotaxis methyl-accepting protein [K03406]
- Ach5_23470: chemotaxis protein [K03406]
- mclA (Ach5_31790): methyl-accepting chemotaxis protein [K03406]
- Ach5_32150: methyl-accepting chemotaxis protein [K03406]
- Ach5_40140: chemotaxis protein [K03406]
- Ach5_40460: sugar ABC transporter substrate-binding protein [K10439]
- rbsB (Ach5_40570): ribose transport system substrate-binding protein [K10439]
- rbsB (Ach5_13750): ribose transport system substrate-binding protein [K10439]
- rbsB (Ach5_30500): ribose transport system substrate-binding protein [K10439]
- Ach5_40220: ABC transporter permease [K10439]
- rbsB (Ach5_36610): ribose transport system substrate-binding protein [K10439]
- rbsB (Ach5_27010): ribose transport system substrate-binding protein [K10439]
- Ach5_38140: sugar ABC transporter substrate-binding protein [K10439]
- dppA (Ach5_38910): dipeptide ABC transporter substrate-binding protein [K12368]
- cheA (Ach5_24200): chemotaxis protein histidine kinase [K03407; EC 2.7.13.3]
- cheA (Ach5_04430): chemotaxis protein histidine kinase [K03407; EC 2.7.13.3]
- cheW (Ach5_24170): purine-binding chemotaxis protein CheW [K03408]
- cheW (Ach5_24190): purine-binding chemotaxis protein CheW [K03408]
- cheW (Ach5_25020): purine-binding chemotaxis protein CheW [K03408]
- cheW (Ach5_19630): purine-binding chemotaxis protein CheW [K03408]
- cheY (Ach5_24210): chemotaxis receiver protein [K03413]
- cheY (Ach5_04420): chemotaxis receiver protein [K03413]
- cheY (Ach5_04460): chemotaxis receiver protein [K03413]
- cheB (Ach5_24150): protein-glutamate methylesterase [K03412; EC 3.1.1.61, 3.5.1.44]
- cheB (Ach5_04450): protein-glutamate methylesterase [K03412; EC 3.1.1.61, 3.5.1.44]
- Ach5_28340: two component sensor kinase/response regulator hybrid [K13924; EC 2.1.1.80, 3.1.1.61]
- cheD (Ach5_04470): methyl-accepting chemotaxis protein [K03411; EC 3.5.1.44]
- cheR (Ach5_24160): chemotaxis methyltransferase [K00575; EC 2.1.1.80]
- cheR (Ach5_04440): chemotaxis methyltransferase [K00575; EC 2.1.1.80]
- fliG (Ach5_04880): flagellar motor switch protein FliG [K02410]
- fliM (Ach5_04860): flagellar motor switch protein FliM [K02416]
- fliN (Ach5_04870): flagellar motor switch protein FliN [K02417]
- motA (Ach5_04850): flagellar motor protein MotA [K02556]
- motB (Ach5_35380): flagellar motor protein MotB [K02557]
- motB (Ach5_04930): flagellar motor protein MotB [K02557]

This pathway is Bacterial chemotaxis - Agrobacterium tumefaciens Ach5.
KEGG pathway atf02030
Class: Cellular Processes > Cell motility

Chemotaxis is the process by which cells sense chemical gradients in their environment and then move towards more favorable conditions. In chemotaxis, events at the receptors control autophosphorylation of the CheA histidine kinase, and the phosphohistidine is the substrate for the response regulator CheY, which catalyzes the transfer of the phosphoryl group to a conserved aspartate. The resulting CheY-P can interact with the switch mechanism in the motor. This interaction causes a change in behavior, such as in direction or speed of rotation of flagella.
